# Metabolic pathways - Dickeya dadantii 3937 (part 8 of 9)
KEGG pathway ddd01100
Organism: Dickeya dadantii 3937 (Prokaryotes > Bacteria > Enterobacteria > Dickeya)
Genes are placed on KEGG's reference pathway by orthology. The organism may not use every step.

[Further reactions]
  beta-D-Glucoside <=> D-Glucose. beta-D-Glucoside + H2O <=> D-Glucose + ROH (R03527, EC 3.2.1.21). Catalysed by beta-glucosidase: bglX, bgxA.
  D-Glucarate <=> 5-Dehydro-4-deoxy-D-glucarate. D-Glucarate <=> 5-Dehydro-4-deoxy-D-glucarate + H2O (R02752, EC 4.2.1.40). Catalysed by glucarate dehydratase: gudD (Dda3937_00189).
  5-Dehydro-4-deoxy-D-glucarate <=> 2-Hydroxy-3-oxopropanoate. 5-Dehydro-4-deoxy-D-glucarate <=> Pyruvate + 2-Hydroxy-3-oxopropanoate (R02754, EC 4.1.2.20). Catalysed by 2-dehydro-3-deoxyglucarate aldolase: garL.
  D-Glucarate <=> 2-Dehydro-3-deoxy-D-glucarate. D-Glucarate <=> 2-Dehydro-3-deoxy-D-glucarate + H2O (R08056, EC 4.2.1.40). Catalysed by glucarate dehydratase: gudD.
  L-Gulonate <=> D-Fructuronate. L-Gulonate + NAD+ <=> D-Fructuronate + NADH + H+ (R10848, EC 1.1.1.380). Catalysed by L-gulonate 5-dehydrogenase: rspB (Dda3937_01655).
  L-Xylulose <=> L-Xylulose 1-phosphate. ATP + L-Xylulose <=> ADP + L-Xylulose 1-phosphate (R01902, EC 2.7.1.5). Catalysed by rhamnulokinase: rhaB (Dda3937_02876).
  L-Xylulose 1-phosphate <=> Glycolaldehyde. L-Xylulose 1-phosphate <=> Glycerone phosphate + Glycolaldehyde (R01785, EC 4.1.2.19). Catalysed by rhamnulose-1-phosphate aldolase: rhaD (Dda3937_02874).
  L-Arabinose <=> L-Ribulose (R01761, EC 5.3.1.4). Catalysed by L-arabinose isomerase: araA (Dda3937_00597).
  O-Succinyl-L-homoserine <=> 2-Oxobutanoate. O-Succinyl-L-homoserine + H2O <=> 2-Oxobutanoate + Succinate + Ammonia (R00999, EC 2.5.1.48). Catalysed by cystathionine gamma-synthase: metB.
  O-Succinyl-L-homoserine <=> L-Homocysteine. O-Succinyl-L-homoserine + Hydrogen sulfide <=> L-Homocysteine + Succinate (R01288, EC 2.5.1.48). Catalysed by cystathionine gamma-synthase: metB.
  L-Tryptophan <=> (Indol-3-yl)acetamide. L-Tryptophan + Oxygen <=> (Indol-3-yl)acetamide + CO2 + H2O (R00679, EC 1.13.12.3). Catalysed by tryptophan 2-monooxygenase: iaaM (Dda3937_01279).
  (Indol-3-yl)acetamide <=> Indole-3-acetate. (Indol-3-yl)acetamide + H2O <=> Indole-3-acetate + Ammonia (R03096, EC 3.5.1.4, 3.5.1.-). Catalysed by amidase: Dda3937_00280; indoleacetamide hydrolase: iaaH (Dda3937_01280).
  3-Indoleacetonitrile <=> Indole-3-acetate. 3-Indoleacetonitrile + 2 H2O <=> Indole-3-acetate + Ammonia (R03093, EC 3.5.5.1). Catalysed by nitrilase: Dda3937_04568.
  3-Hydroxyanthranilate <=> Cinnavalininate. 2 3-Hydroxyanthranilate + 4 Oxygen <=> Cinnavalininate + 2 Superoxide + 2 Hydrogen peroxide + 2 H+ (R02670, EC 1.11.1.21, 1.11.1.6). Catalysed by catalase: Dda3937_03164; catalase-peroxidase: Dda3937_00765.
  Nicotinate D-ribonucleotide <=> Nicotinate. Nicotinate D-ribonucleotide + Diphosphate + ADP + Orthophosphate <=> Nicotinate + 5-Phospho-alpha-D-ribose 1-diphosphate + ATP + H2O + H+ (R01724, EC 6.3.4.21). Catalysed by nicotinate phosphoribosyltransferase: pncB (Dda3937_03507).
  Nicotinate <=> Nicotinamide. Nicotinamide + H2O <=> Nicotinate + Ammonia (R01268, EC 3.5.1.19). Catalysed by nicotinamidase/pyrazinamidase: pncA (Dda3937_04576).
  Nicotinate D-ribonucleotide <=> Deamino-NAD+. Deamino-NAD+ + H2O <=> AMP + Nicotinate D-ribonucleotide (R03004, EC 3.6.1.22, 3.6.1.9). Catalysed by NAD+ diphosphatase: nudC (Dda3937_00237); nucleoside triphosphate diphosphatase: mazG.
  Nicotinate D-ribonucleotide <=> Nicotinate D-ribonucleoside. Nicotinate D-ribonucleotide + H2O <=> Nicotinate D-ribonucleoside + Orthophosphate (R03346, EC 3.1.3.5). Catalysed by 5'-nucleotidase / UDP-sugar diphosphatase: ushA.
  Nicotinate D-ribonucleoside <=> Nicotinate. Nicotinate D-ribonucleoside + Orthophosphate <=> Nicotinate + alpha-D-Ribose 1-phosphate + H+ (R02295, EC 2.4.2.1). Catalysed by purine-nucleoside phosphorylase: deoD.
  NAD+ <=> NADP+. ATP + NAD+ <=> ADP + NADP+ (R00104, EC 2.7.1.23). Catalysed by NAD+ kinase: yfjB (Dda3937_02546).
  NAD+ <=> NADP+. NADPH + NAD+ <=> NADP+ + NADH (R00112, EC 1.6.1.1). Catalysed by NAD(P) transhydrogenase: sthA (Dda3937_03893).
  NAD+ <=> Nicotinamide. NAD+ + Histone N6-acetyl-L-lysine + H2O <=> Nicotinamide + Histone-L-lysine + O-Acetyl-ADP-ribose + H+ (R10633, EC 2.3.1.286). Catalysed by NAD-dependent protein deacetylase/lipoamidase: cobB (Dda3937_03645).
  NAD+ <=> Nicotinamide. NAD+ + Protein N6-acetyl-L-lysine + H2O <=> Nicotinamide + Protein lysine + O-Acetyl-ADP-ribose + H+ (R10634, EC 2.3.1.286). Catalysed by NAD-dependent protein deacetylase/lipoamidase: cobB.
  NAD+ <=> NADP+. NADPH + NAD+ + H+ <=> NADP+ + NADH + H+ (R13176, EC 7.1.1.1). Catalysed by proton-translocating NAD(P)+ transhydrogenase subunit alpha: pntA (Dda3937_00078); proton-translocating NAD(P)+ transhydrogenase subunit beta: pntB (Dda3937_04585).
  dGDP <=> dGTP. dGTP + Pyruvate <=> dGDP + Phosphoenolpyruvate (R01858, EC 2.7.1.40). Catalysed by pyruvate kinase: pykA, pykF.
  dGDP <=> dGMP. ATP + dGMP <=> ADP + dGDP (R02090, EC 2.7.4.8). Catalysed by guanylate kinase: gmk.
  dCDP <=> dCMP. ATP + dCMP <=> ADP + dCDP (R01665, EC 2.7.4.25). Catalysed by CMP/dCMP kinase: cmk.
  1,4-beta-D-Mannan <=> D-Mannose. 1,4-beta-D-Mannan + (n-1) H2O <=> n D-Mannose (R01332, EC 3.2.1.78). Catalysed by mannan endo-1,4-beta-mannosidase: Dda3937_02137.
  2-(alpha-D-Mannosyl)-3-phosphoglycerate <=> 2-O-(alpha-D-Mannosyl)-D-glycerate. 2-(alpha-D-Mannosyl)-3-phosphoglycerate + H2O <=> 2-O-(alpha-D-Mannosyl)-D-glycerate + Orthophosphate (R05790, EC 3.1.3.70). Catalysed by mannosyl-3-phosphoglycerate phosphatase: Dda3937_04137.
  L-Alanine <=> D-Alanine (R00401, EC 5.1.1.1). Catalysed by alanine racemase: alr (Dda3937_03446).
  Formate <=> CO2. Formate + NAD+ <=> H+ + CO2 + NADH (R00519, EC 1.17.1.9). Catalysed by formate dehydrogenase major subunit: fdoG (Dda3937_01829); formate dehydrogenase iron-sulfur subunit: fdoH (Dda3937_01830); formate dehydrogenase subunit gamma: fdoI (Dda3937_01831).
  Formyl-CoA <=> Oxalyl-CoA. Oxalyl-CoA <=> Formyl-CoA + CO2 (R01908, EC 4.1.1.8). Catalysed by oxalyl-CoA decarboxylase: yfdU (Dda3937_01033).
  Formyl-CoA + Oxalate <=> Oxalyl-CoA + Formate. Formyl-CoA + Oxalate <=> Formate + Oxalyl-CoA (R07290, EC 2.8.3.16). Catalysed by formyl-CoA transferase: yfdW (Dda3937_01034), Dda3937_01036.
  Formate <=> Oxalate. Oxalate <=> Formate + CO2 (R00522, EC 4.1.1.2). Catalysed by oxalate decarboxylase: Dda3937_00535.
  4-Guanidinobutanamide <=> 4-Guanidinobutanoate. 4-Guanidinobutanamide + H2O <=> 4-Guanidinobutanoate + Ammonia (R03180, EC 3.5.1.4). Catalysed by amidase: Dda3937_00280.
  D-Arginine <=> 5-Guanidino-2-oxopentanoate. D-Arginine + 2-Oxo acid <=> 5-Guanidino-2-oxopentanoate + D-Amino acid (R02924, EC 2.6.1.21). Catalysed by D-alanine transaminase: Dda3937_00800, dat.
  Indole <=> L-Tryptophan. L-Tryptophan + H2O <=> Indole + Pyruvate + Ammonia (R00673, EC 4.1.99.1). Catalysed by tryptophanase: tnaA (Dda3937_01355).
  Indole <=> L-Tryptophan. L-Serine + Indole <=> L-Tryptophan + H2O (R00674, EC 4.2.1.20). Catalysed by tryptophan synthase alpha chain: trpA; tryptophan synthase beta chain: trpB.
  Pyridoxamine phosphate <=> Pyridoxamine. ATP + Pyridoxamine <=> ADP + Pyridoxamine phosphate (R02493, EC 2.7.1.35). Catalysed by pyridoxine kinase: pdxY.
  D-Gluconic acid <=> 6-Phospho-D-gluconate. ATP + D-Gluconic acid <=> ADP + 6-Phospho-D-gluconate (R01737, EC 2.7.1.12). Catalysed by gluconokinase: gntK (Dda3937_00323).
  2-Dehydro-3-deoxy-D-gluconate <=> (4S)-4,6-Dihydroxy-2,5-dioxohexanoate. 2-Dehydro-3-deoxy-D-gluconate + NAD+ <=> (4S)-4,6-Dihydroxy-2,5-dioxohexanoate + NADH + H+ (R01542, EC 1.1.1.127). Catalysed by 2-dehydro-3-deoxy-D-gluconate 5-dehydrogenase: kduD (Dda3937_04595).
  O-Phospho-L-serine <=> L-Cysteine. O-Phospho-L-serine + Hydrogen sulfide <=> L-Cysteine + Orthophosphate (R07274, EC 2.5.1.47). Catalysed by cysteine synthase: Dda3937_00138, cysK, Dda3937_02621, Dda3937_03313.
  Thiamine <=> Thiamin monophosphate. ATP + Thiamine <=> ADP + Thiamin monophosphate (R02134, EC 2.7.1.89). Catalysed by thiamine kinase: thiK (Dda3937_02257).
  Thymine <=> Thymidine. Thymidine + Orthophosphate <=> Thymine + 2-Deoxy-D-ribose 1-phosphate (R01570, EC 2.4.2.2, 2.4.2.4). Catalysed by thymidine phosphorylase: deoA (Dda3937_02327); purine/pyrimidine-nucleoside phosphorylase: yaiE.
  Thymidine <=> dTMP. ATP + Thymidine <=> ADP + dTMP (R01567, EC 2.7.1.21). Catalysed by thymidine kinase: tdk (Dda3937_04057).
  dTTP <=> dTMP. dTTP + H2O <=> dTMP + Diphosphate (R11323, EC 3.6.1.9, 3.6.1.-). Catalysed by nucleoside triphosphate diphosphatase: mazG; nucleoside triphosphate pyrophosphatase: yhdE.
  dTMP <=> Thymine. dTMP + H2O <=> Thymine + 2-Deoxy-D-ribose 1-phosphate (R12956, EC 3.2.2.10). Catalysed by pyrimidine/purine-5'-nucleotide nucleosidase: ygdH.
  Thymidine <=> dTMP. dTMP + H2O <=> Thymidine + Orthophosphate (R01569, EC 3.1.3.5, 3.1.3.89). Catalysed by 5'-deoxynucleotidase: yfbR; 5'-nucleotidase / UDP-sugar diphosphatase: ushA.
  7,8-Diaminononanoate <=> 8-Amino-7-(carboxyamino)nonanoate. 7,8-Diaminononanoate + CO2 <=> 8-Amino-7-(carboxyamino)nonanoate (R12933, EC 6.3.3.3). Catalysed by dethiobiotin synthetase: bioD, ynfK.
  3-Hydroxypimeloyl-CoA <=> 3-Oxopimeloyl-CoA. 3-Hydroxypimeloyl-CoA + NAD+ <=> 3-Oxopimeloyl-CoA + NADH + H+ (R05305, EC 1.1.1.35). Catalysed by 3-hydroxyacyl-CoA dehydrogenase / enoyl-CoA hydratase / 3-hydroxybutyryl-CoA epimerase: yfcX; 3-hydroxyacyl-CoA dehydrogenase / enoyl-CoA hydratase / 3-hydroxybutyryl-CoA epimerase / enoyl-CoA isomerase: fadB.
  3-Oxopimeloyl-CoA <=> Glutaryl-CoA. 3-Oxopimeloyl-CoA + CoA <=> Glutaryl-CoA + Acetyl-CoA (R05586, EC 2.3.1.16). Catalysed by acetyl-CoA acyltransferase: fadI, fadA.
  Biotin <=> Biotinyl-5'-AMP. ATP + Biotin <=> Diphosphate + Biotinyl-5'-AMP (R01074, EC 6.3.4.15). Catalysed by BirA family transcriptional regulator, biotin operon repressor / biotin---[acetyl-CoA-carboxylase] ligase: birA (Dda3937_04217).
  Biotinyl-5'-AMP <=> Holo-[carboxylase]. Biotinyl-5'-AMP + Apo-[carboxylase] <=> AMP + Holo-[carboxylase] (R05145, EC 6.3.4.15). Catalysed by BirA family transcriptional regulator, biotin operon repressor / biotin---[acetyl-CoA-carboxylase] ligase: birA.
  (S)-Allantoin <=> (R)(-)-Allantoin (R03925, EC 5.1.99.3). Catalysed by allantoin racemase: Dda3937_00906.
  Allantoate <=> (S)-Ureidoglycine. Allantoate + H2O <=> (S)-Ureidoglycine + Ammonia + CO2 (R02423, EC 3.5.3.9). Catalysed by allantoate deiminase: allC (Dda3937_00918).
  Urea <=> Urea-1-carboxylate. ATP + Urea + HCO3- <=> ADP + Orthophosphate + Urea-1-carboxylate (R00774, EC 6.3.4.6). Catalysed by urea/guanidine carboxylase: Dda3937_01002, Dda3937_02462.
  Urea-1-carboxylate <=> CO2. Urea-1-carboxylate + H2O <=> 2 CO2 + 2 Ammonia (R00005, EC 3.5.1.54). Catalysed by allophanate hydrolase: Dda3937_00903.
  HCO3- <=> CO2. HCO3- + H+ <=> CO2 + H2O (R10092, EC 4.2.1.1). Catalysed by carbonic anhydrase: Dda3937_03591, can (Dda3937_04073).
  (S)-Ureidoglycine <=> Glycine. (S)-Ureidoglycine + Glyoxylate <=> Glycine + Oxalureate (R10908, EC 2.6.1.112). Catalysed by (S)-ureidoglycine---glyoxylate transaminase: pucG (Dda3937_00917).
  Maltose <=> D-Glucose. Maltose + H2O <=> 2 D-Glucose (R00028, EC 3.2.1.20). Catalysed by alpha-glucosidase: lfaA.
  Maltose <=> D-Glucose. Amylose + n D-Glucose <=> n Maltose (R05196, EC 2.4.1.25). Catalysed by 4-alpha-glucanotransferase: malQ.
  Tetrahydrobiopterin <=> 7,8-Dihydrobiopterin. Tetrahydrobiopterin + NADP+ <=> 7,8-Dihydrobiopterin + NADPH + H+ (R11765, EC 1.5.1.3). Catalysed by dihydrofolate reductase: folA.
  O-Acetyl-L-serine <=> S-Sulfo-L-cysteine. O-Acetyl-L-serine + Thiosulfate <=> S-Sulfo-L-cysteine + Acetate (R03132, EC 2.5.1.144). Catalysed by S-sulfo-L-cysteine synthase (O-acetyl-L-serine-dependent): cysM (Dda3937_01414).
  Naringenin <=> Naringenin 7-O-beta-D-glucoside. Naringenin 7-O-beta-D-glucoside + H2O <=> Naringenin + beta-D-Glucose (R13081, EC 3.2.1.21). Catalysed by beta-glucosidase: bglX, bgxA.
  (S)-4-Hydroxymandelonitrile <=> Dhurrin. Dhurrin + H2O <=> (S)-4-Hydroxymandelonitrile + beta-D-Glucose (R10035, EC 3.2.1.21). Catalysed by beta-glucosidase: bglX, bgxA.
  Reduced FMN <=> FMN. Reduced FMN + NADP+ <=> FMN + NADPH + H+ (R05706, EC 1.5.1.38). Catalysed by FMN reductase: ssuE.
  Reduced FMN <=> Prenylated FMNH2. Dimethylallyl phosphate + Reduced FMN <=> Prenylated FMNH2 + Orthophosphate (R11225, EC 2.5.1.129). Catalysed by flavin prenyltransferase: ubiX.
  L-Ribulose 5-phosphate <=> L-Ribulose. ATP + L-Ribulose <=> ADP + L-Ribulose 5-phosphate (R02439, EC 2.7.1.16). Catalysed by L-ribulokinase: araB.
  S-(Hydroxymethyl)glutathione <=> S-Formylglutathione. S-(Hydroxymethyl)glutathione + NAD+ <=> S-Formylglutathione + NADH + H+ (R06983, EC 1.1.1.284). Catalysed by S-(hydroxymethyl)glutathione dehydrogenase / alcohol dehydrogenase: adhC.
  S-Formylglutathione <=> Formate. S-Formylglutathione + H2O <=> Formate + Glutathione (R00527, EC 3.1.2.12). Catalysed by S-formylglutathione hydrolase: yeiG (Dda3937_00470).
  Molybdoenzyme molybdenum cofactor <=> Guanylyl molybdenum cofactor. Molybdoenzyme molybdenum cofactor + GTP <=> Guanylyl molybdenum cofactor + Diphosphate (R11581, EC 2.7.7.77). Catalysed by molybdenum cofactor guanylyltransferase: mobA (Dda3937_01108).
  5-Oxoproline <=> L-Glutamate. ATP + 5-Oxoproline + 2 H2O <=> ADP + Orthophosphate + L-Glutamate (R00251, EC 3.5.2.9). Catalysed by 5-oxoprolinase (ATP-hydrolysing) subunit A: Dda3937_00650, ybgL (Dda3937_01542), Dda3937_02459; 5-oxoprolinase (ATP-hydrolysing) subunit B: ybgJ (Dda3937_01544); 5-oxoprolinase (ATP-hydrolysing) subunit C: Dda3937_00651, ybgK (Dda3937_01543).
  Propanoate <=> Propanoyl-CoA. ATP + Propanoate + CoA <=> AMP + Diphosphate + Propanoyl-CoA (R00925, EC 6.2.1.1). Catalysed by acetyl-CoA synthetase: acs.
  Propanoate <=> Propanoyl phosphate. ATP + Propanoate <=> ADP + Propanoyl phosphate (R01353, EC 2.7.2.1). Catalysed by acetate kinase: ackA.
  D-Tagatose 6-phosphate <=> D-Tagatose 1,6-bisphosphate. D-Tagatose 6-phosphate + ATP <=> D-Tagatose 1,6-bisphosphate + ADP (R03236, EC 2.7.1.11). Catalysed by 6-phosphofructokinase 1: pfkA.
  D-Tagatose 6-phosphate <=> D-Tagatose 1,6-bisphosphate. CTP + D-Tagatose 6-phosphate <=> CDP + D-Tagatose 1,6-bisphosphate (R03237, EC 2.7.1.11). Catalysed by 6-phosphofructokinase 1: pfkA.
  D-Tagatose 6-phosphate <=> D-Tagatose 1,6-bisphosphate. UTP + D-Tagatose 6-phosphate <=> UDP + D-Tagatose 1,6-bisphosphate (R03238, EC 2.7.1.11). Catalysed by 6-phosphofructokinase 1: pfkA.
  D-Tagatose 6-phosphate <=> D-Tagatose 1,6-bisphosphate. ITP + D-Tagatose 6-phosphate <=> IDP + D-Tagatose 1,6-bisphosphate (R03239, EC 2.7.1.11). Catalysed by 6-phosphofructokinase 1: pfkA.
  myo-Inositol 4-phosphate <=> myo-Inositol. myo-Inositol 4-phosphate + H2O <=> myo-Inositol + Orthophosphate (R01186, EC 3.1.3.25). Catalysed by myo-inositol-1(or 4)-monophosphatase: Dda3937_01642, suhB.
  Agmatine <=> N-Carbamoylputrescine. Agmatine + H2O <=> N-Carbamoylputrescine + Ammonia (R01416, EC 3.5.3.12). Catalysed by agmatine deiminase: Dda3937_03869.
  N-Carbamoylputrescine <=> Putrescine. N-Carbamoylputrescine + H2O <=> Putrescine + CO2 + Ammonia (R01152, EC 3.5.1.53). Catalysed by N-carbamoylputrescine amidase: Dda3937_03868.
  4-Aminobutyraldehyde <=> 4-Aminobutanoate. 4-Aminobutyraldehyde + NAD+ + H2O <=> 4-Aminobutanoate + NADH + H+ (R02549, EC 1.2.1.19). Catalysed by aminobutyraldehyde dehydrogenase: ydcW.
  Putrescine <=> N-Acetylputrescine. Acetyl-CoA + Putrescine <=> CoA + N-Acetylputrescine (R01154, EC 2.3.1.57). Catalysed by diamine N-acetyltransferase: speG (Dda3937_01793).
  Putrescine <=> 4-Aminobutyraldehyde. Putrescine + 2-Oxoglutarate <=> 4-Aminobutyraldehyde + L-Glutamate (R01155, EC 2.6.1.82). Catalysed by putrescine aminotransferase: Ornithine aminotransferase, ygjG.
  3,4-Dihydroxymandelaldehyde <=> 3,4-Dihydroxyphenylethyleneglycol. 3,4-Dihydroxyphenylethyleneglycol + NAD+ <=> 3,4-Dihydroxymandelaldehyde + NADH + H+ (R04880, EC 1.1.1.1). Catalysed by S-(hydroxymethyl)glutathione dehydrogenase / alcohol dehydrogenase: adhC; acetaldehyde dehydrogenase / alcohol dehydrogenase: adhE; alcohol dehydrogenase: yiaY (Dda3937_03796).
  Creatinine <=> N-Methylhydantoin. Creatinine + H2O <=> N-Methylhydantoin + Ammonia (R02922, EC 3.5.4.21). Catalysed by cytosine/creatinine deaminase: codA.
  L-Glutamate 5-semialdehyde <=> L-Glutamate. L-Glutamate 5-semialdehyde + NAD+ + H2O <=> L-Glutamate + NADH + H+ (R00245, EC 1.2.1.88). Catalysed by RHH-type transcriptional regulator, proline utilization regulon repressor / proline dehydrogenase / delta 1-pyrroline-5-carboxylate dehydrogenase: putA.
  3'-Phosphoadenylyl sulfate <=> Adenylyl sulfate. 3'-Phosphoadenylyl sulfate + H2O <=> Adenylyl sulfate + Orthophosphate (R00508, EC 3.1.3.7). Catalysed by 3'(2'), 5'-bisphosphate nucleotidase: cysQ (Dda3937_00161).
  D-Galactose <=> D-Tagatose (R13545, EC 5.3.1.4). Catalysed by L-arabinose isomerase: araA.
  Lactose <=> alpha-D-Glucose + D-Galactose. Lactose + H2O <=> alpha-D-Glucose + D-Galactose (R01678, EC 3.2.1.23). Catalysed by beta-galactosidase: lacZ (Dda3937_00746).
  Raffinose <=> Sucrose. Raffinose + H2O <=> D-Galactose + Sucrose (R01103, EC 3.2.1.22). Catalysed by alpha-galactosidase: rafA (Dda3937_03029).
  Raffinose <=> Melibiose. Raffinose + H2O <=> Melibiose + D-Fructose (R02410, EC 3.2.1.26). Catalysed by beta-fructofuranosidase: scrB.
  Melibiose <=> D-Glucose. Melibiose + H2O <=> D-Galactose + D-Glucose (R01101, EC 3.2.1.22). Catalysed by alpha-galactosidase: rafA.
  Stachyose <=> D-Gal alpha 1->6D-Gal alpha 1->6D-Glucose. Stachyose + H2O <=> D-Gal alpha 1->6D-Gal alpha 1->6D-Glucose + D-Fructose (R03635, EC 3.2.1.26). Catalysed by beta-fructofuranosidase: scrB.
  D-Gal alpha 1->6D-Gal alpha 1->6D-Glucose <=> D-Galactose. D-Gal alpha 1->6D-Gal alpha 1->6D-Glucose + H2O <=> D-Galactose + Melibiose (R05549, EC 3.2.1.22). Catalysed by alpha-galactosidase: rafA.
  Raffinose <=> Stachyose. Stachyose + H2O <=> Raffinose + D-Galactose (R03634, EC 3.2.1.22). Catalysed by alpha-galactosidase: rafA.
  sn-Glycerol 3-phosphate <=> Glycerone phosphate. sn-Glycerol 3-phosphate + NAD+ <=> Glycerone phosphate + NADH + H+ (R00842, EC 1.1.1.94). Catalysed by glycerol-3-phosphate dehydrogenase (NAD(P)+): gpsA (Dda3937_02048).
  sn-Glycerol 3-phosphate <=> Glycerone phosphate. sn-Glycerol 3-phosphate + NADP+ <=> Glycerone phosphate + NADPH + H+ (R00844, EC 1.1.1.94). Catalysed by glycerol-3-phosphate dehydrogenase (NAD(P)+): gpsA.
  sn-Glycerol 3-phosphate <=> Glycerol. ATP + Glycerol <=> ADP + sn-Glycerol 3-phosphate (R00847, EC 2.7.1.30). Catalysed by glycerol kinase: Dda3937_01340, glpK (Dda3937_03876).
  sn-Glycerol 3-phosphate <=> Glycerone phosphate. sn-Glycerol 3-phosphate + FAD <=> Glycerone phosphate + FADH2 (R00848, EC 1.1.5.3). Catalysed by glycerol-3-phosphate dehydrogenase: glpA (Dda3937_00317), glpD (Dda3937_00335); glycerol-3-phosphate dehydrogenase subunit B: glpB (Dda3937_00318); glycerol-3-phosphate dehydrogenase subunit C: glpC (Dda3937_00319).
  sn-Glycerol 3-phosphate <=> 1-Acyl-sn-glycerol 3-phosphate. Acyl phosphate + sn-Glycerol 3-phosphate <=> 1-Acyl-sn-glycerol 3-phosphate + Orthophosphate (R12241, EC 2.3.1.275). Catalysed by acyl phosphate:glycerol-3-phosphate acyltransferase: ygiH (Dda3937_00171).
  1-Organyl-2-lyso-sn-glycero-3-phosphocholine <=> 1-Radyl-2-acyl-sn-glycero-3-phosphocholine. 1-Radyl-2-acyl-sn-glycero-3-phosphocholine + H2O <=> 1-Organyl-2-lyso-sn-glycero-3-phosphocholine + Carboxylate (R07387, EC 3.1.1.4). Catalysed by phospholipase A1/A2: pldA.
  1,2-Diacyl-sn-glycerol <=> Phosphatidate. ATP + 1,2-Diacyl-sn-glycerol <=> ADP + Phosphatidate (R02240, EC 2.7.1.107). Catalysed by diacylglycerol kinase (ATP): dgkA (Dda3937_02725).
  N-Acetyl-D-glucosamine 6-phosphate <=> D-Glucosamine 6-phosphate. N-Acetyl-D-glucosamine 6-phosphate + H2O <=> D-Glucosamine 6-phosphate + Acetate (R02059, EC 3.5.1.25). Catalysed by N-acetylglucosamine-6-phosphate deacetylase: nagA (Dda3937_03950).
  N-Acetyl-D-glucosamine 6-phosphate <=> N-Acetylmuramic acid 6-phosphate. (R)-Lactate + N-Acetyl-D-glucosamine 6-phosphate <=> N-Acetylmuramic acid 6-phosphate + H2O (R08555, EC 4.2.1.126). Catalysed by N-acetylmuramic acid 6-phosphate etherase: yfeU (Dda3937_03383).
  3-(Methylthio)propanoate <=> 1,2-Dihydroxy-5-(methylthio)pent-1-en-3-one. 1,2-Dihydroxy-5-(methylthio)pent-1-en-3-one + Oxygen <=> 3-(Methylthio)propanoate + Formate + CO (R07363, EC 1.13.11.53). Catalysed by 1,2-dihydroxy-3-keto-5-methylthiopentene dioxygenase: Dda3937_00923.
  1-Aminocyclopropane-1-carboxylate <=> 2-Oxobutanoate. 1-Aminocyclopropane-1-carboxylate + H2O <=> 2-Oxobutanoate + Ammonia (R00997, EC 3.5.99.7). Catalysed by 1-aminocyclopropane-1-carboxylate deaminase: Dda3937_02864.
  Ethylene glycol <=> Glycolaldehyde. Ethylene glycol + NAD+ <=> Glycolaldehyde + NADH + H+ (R01781, EC 1.1.1.77). Catalysed by lactaldehyde reductase: fucO (Dda3937_02309).
  Phytic acid <=> Inositol 1,2,3,5,6-pentakisphosphate. Phytic acid + H2O <=> Inositol 1,2,3,5,6-pentakisphosphate + Orthophosphate (R03372, EC 3.1.3.26). Catalysed by 4-phytase / acid phosphatase: Dda3937_01138.
  Lactosylceramide <=> Globotriaosylceramide. H2O + Globotriaosylceramide <=> D-Galactose + Lactosylceramide (R05961, EC 3.2.1.22). Catalysed by alpha-galactosidase: rafA.
  Pectate <=> 4-(4-Deoxy-alpha-D-gluc-4-enuronosyl)-D-galacturonate. Pectate <=> 4-(4-Deoxy-alpha-D-gluc-4-enuronosyl)-D-galacturonate + Pectate (R02361, EC 4.2.2.2, 4.2.2.9). Catalysed by pectate lyase: pelA (Dda3937_03370), pelE (Dda3937_03371), pelD (Dda3937_03372), pelC (Dda3937_04192), pelB (Dda3937_04193); pectate disaccharide-lyase: pelW (Dda3937_03361); pectate disaccharide-lyase: pelX (Dda3937_00143).
  4-(4-Deoxy-alpha-D-gluc-4-enuronosyl)-D-galacturonate <=> 5-Dehydro-4-deoxy-D-glucuronate. 4-(4-Deoxy-alpha-D-gluc-4-enuronosyl)-D-galacturonate <=> 2 5-Dehydro-4-deoxy-D-glucuronate (R04382, EC 4.2.2.6). Catalysed by oligogalacturonide lyase: ogl (Dda3937_03686).
  5-Dehydro-4-deoxy-D-glucuronate <=> (4S)-4,6-Dihydroxy-2,5-dioxohexanoate (R04383, EC 5.3.1.17). Catalysed by 4-deoxy-L-threo-5-hexosulose-uronate ketol-isomerase: kduI (Dda3937_03727).
  Digalacturonate <=> 4-Deoxy-L-threo-hex-4-enopyranuronate. Digalacturonate <=> 4-Deoxy-L-threo-hex-4-enopyranuronate + D-Galacturonate (R13198, EC 4.2.2.6). Catalysed by oligogalacturonide lyase: ogl.
  4-Deoxy-L-threo-hex-4-enopyranuronate <=> 5-Dehydro-4-deoxy-D-glucuronate (R13196, EC 4.2.99.25). Catalysed by unsaturated pyranuronate lyase: kdgF (Dda3937_00019).
  CDP-diacylglycerol <=> Phosphatidylglycerophosphate. CDP-diacylglycerol + sn-Glycerol 3-phosphate <=> CMP + Phosphatidylglycerophosphate (R01801, EC 2.7.8.5). Catalysed by CDP-diacylglycerol---glycerol-3-phosphate 3-phosphatidyltransferase: pgsA (Dda3937_03958).
  Phosphatidylglycerophosphate <=> Phosphatidylglycerol. Phosphatidylglycerophosphate + H2O <=> Phosphatidylglycerol + Orthophosphate (R02029, EC 3.1.3.27). Catalysed by phosphatidylglycerophosphatase A: pgpA (Dda3937_01959); phosphatidylglycerophosphatase B: pgpB (Dda3937_04035).
  Cardiolipin <=> Phosphatidylglycerol. 2 Phosphatidylglycerol <=> Cardiolipin + Glycerol (R07390, EC 2.7.8.-). Catalysed by cardiolipin synthase A/B: cls (Dda3937_00561), ybhO (Dda3937_04007).
  D-Glucose 6-phosphate <=> D-Glucose. ATP + D-Glucose <=> ADP + D-Glucose 6-phosphate (R00299, EC 2.7.1.2). Catalysed by glucokinase: glk.
  D-Glucose 6-phosphate <=> D-Fructose 6-phosphate (R00771, EC 5.3.1.9). Catalysed by glucose-6-phosphate isomerase: pgi.
  D-Ornithine <=> 5-Amino-2-oxopentanoic acid. D-Ornithine + 2-Oxo acid <=> 5-Amino-2-oxopentanoic acid + D-Amino acid (R02459, EC 2.6.1.21). Catalysed by D-alanine transaminase: Dda3937_00800, dat.
  Lactosylceramide <=> Glucosylceramide. Lactosylceramide + H2O <=> Glucosylceramide + D-Galactose (R03355, EC 3.2.1.23). Catalysed by beta-galactosidase: lacZ.
  Glutathione <=> Cys-Gly. Glutathione + H2O <=> Cys-Gly + L-Glutamate (R00494, EC 3.4.19.13). Catalysed by gamma-glutamyltranspeptidase / glutathione hydrolase: ggt (Dda3937_01862).
  Cys-Gly <=> Glycine + L-Cysteine. Cys-Gly + H2O <=> L-Cysteine + Glycine (R00899, EC 3.4.11.1, 3.4.11.2, 3.4.11.23, 3.4.13.-). Catalysed by leucyl aminopeptidase: pepA (Dda3937_01298); aminopeptidase N: pepN (Dda3937_04343); dipeptidase D: pepD (Dda3937_00930); PepB aminopeptidase: pepB (Dda3937_03696).
  Glutathione <=> (5-L-Glutamyl)-L-amino acid. Glutathione + L-Amino acid <=> Cys-Gly + (5-L-Glutamyl)-L-amino acid (R01262, EC 2.3.2.2). Catalysed by gamma-glutamyltranspeptidase / glutathione hydrolase: ggt.
  Glutathione <=> R-S-Glutathione. RX + Glutathione <=> Halide + R-S-Glutathione (R03522, EC 2.5.1.18). Catalysed by glutathione S-transferase: gst (Dda3937_00090), Dda3937_00134, Dda3937_01237, Dda3937_02121, Dda3937_02898, yliJ (Dda3937_03492), Dda3937_04603.
  R-S-Glutathione <=> R-S-Cysteinylglycine. R-S-Glutathione + H2O <=> R-S-Cysteinylglycine + L-Glutamate (R03916, EC 2.3.2.2). Catalysed by gamma-glutamyltranspeptidase / glutathione hydrolase: ggt.
  R-S-Cysteinylglycine <=> S-Substituted L-cysteine. R-S-Cysteinylglycine + H2O <=> S-Substituted L-cysteine + Glycine (R04951, EC 3.4.11.1, 3.4.11.2, 3.4.11.23, 3.4.13.-). Catalysed by leucyl aminopeptidase: pepA; aminopeptidase N: pepN; dipeptidase D: pepD; PepB aminopeptidase: pepB.
  Glutathione disulfide <=> Glutathione. 2 Glutathione + NADP+ <=> Glutathione disulfide + NADPH + H+ (R00115, EC 1.8.1.7). Catalysed by glutathione reductase (NADPH): gor (Dda3937_01050).
  Glutathione <=> 5-Oxoproline + Cys-Gly. Glutathione <=> Cys-Gly + 5-Oxoproline (R11861, EC 4.3.2.7). Catalysed by glutathione-specific gamma-glutamylcyclotransferase: chaC (Dda3937_00116).
  Glutathione disulfide <=> Glutathione. Hydrogen peroxide + 2 Glutathione <=> Glutathione disulfide + 2 H2O (R00274, EC 1.11.1.9). Catalysed by glutathione peroxidase: btuE (Dda3937_03647).
  Glutathione disulfide <=> Glutathione. 2 Glutathione + ROOH <=> Glutathione disulfide + H2O + ROH (R12578, EC 1.11.1.27). Catalysed by glutathione-dependent peroxiredoxin: Dda3937_03891.
  L-Fucose <=> L-Fucono-1,5-lactone. L-Fucose + NAD+ <=> L-Fucono-1,5-lactone + NADH + H+ (R08926, EC 1.1.1.122). Catalysed by D-threo-aldose 1-dehydrogenase: Dda3937_01967.
  (R)-Malate <=> Pyruvate. (R)-Malate + NAD+ <=> Pyruvate + CO2 + NADH + H+ (R00215, EC 1.1.1.83). Catalysed by tartrate dehydrogenase/decarboxylase / D-malate dehydrogenase: yeaU (Dda3937_01460).
  4-Hydroxy-2-oxoglutarate <=> Glyoxylate. 4-Hydroxy-2-oxoglutarate <=> Pyruvate + Glyoxylate (R00470, EC 4.1.3.42). Catalysed by 2-dehydro-3-deoxyphosphogluconate aldolase / (4S)-4-hydroxy-2-oxoglutarate aldolase: kdgA.
  L-Asparagine <=> L-Aspartate. L-Asparagine + H2O <=> L-Aspartate + Ammonia (R00485, EC 3.5.1.1). Catalysed by L-asparaginase: asnA (Dda3937_01931), ansA (Dda3937_04331); L-asparaginase / beta-aspartyl-peptidase: iaaA (Dda3937_03246).
  Nitrile <=> Ammonia. Nitrile + 2 H2O <=> Carboxylate + Ammonia (R00540, EC 3.5.5.1). Catalysed by nitrilase: Dda3937_04568.
  ITP <=> IDP. ITP + H2O <=> IDP + Orthophosphate (R00719, EC 3.6.1.73). Catalysed by inosine/xanthosine triphosphatase: yjjX (Dda3937_00400).
  ITP <=> IMP. ITP + H2O <=> IMP + Diphosphate (R00720, EC 3.6.1.66). Catalysed by XTP/dITP diphosphohydrolase: yggV; nucleoside triphosphate diphosphatase: mazG.
  ITP <=> IDP. ATP + IDP <=> ADP + ITP (R00722, EC 2.7.4.6). Catalysed by nucleoside-diphosphate kinase: ndk.
  Ethanol <=> Acetaldehyde. Ethanol + NADP+ <=> Acetaldehyde + NADPH + H+ (R00746, EC 1.1.1.2). Catalysed by alcohol dehydrogenase (NADP+): yahK (Dda3937_01587).
  Ethanol <=> Acetaldehyde. Ethanol + NAD+ <=> Acetaldehyde + NADH + H+ (R00754, EC 1.1.1.1). Catalysed by S-(hydroxymethyl)glutathione dehydrogenase / alcohol dehydrogenase: adhC; acetaldehyde dehydrogenase / alcohol dehydrogenase: adhE; alcohol dehydrogenase: yiaY.
  D-Ribose <=> D-Ribose 5-phosphate. ATP + D-Ribose <=> ADP + D-Ribose 5-phosphate (R01051, EC 2.7.1.15). Catalysed by ribokinase: rbsK (Dda3937_02359).
  ADP-ribose <=> D-Ribose 5-phosphate. ADP-ribose + H2O <=> AMP + D-Ribose 5-phosphate (R01054, EC 3.6.1.13, 3.6.1.-). Catalysed by ADP-ribose diphosphatase: nudF (Dda3937_04303); ADP compounds hydrolase: nudE (Dda3937_00362).
  Histamine <=> L-Histidine. L-Histidine <=> Histamine + CO2 (R01167, EC 4.1.1.22). Catalysed by histidine decarboxylase: Dda3937_00519.
